Folate biosynthesis in Lacticaseibacillus rhamnosus
Subsystem of Lactobacillus rhamnosus strain BPL15 (Tjmoutinho/Lactobacillus), a genome-scale metabolic model of Lacticaseibacillus rhamnosus. It holds 4 reactions and 2 genes.
The model file names no subsystems; reactions are grouped by the subsystem or pathway that their identifiers have in BiGG, VMH, KEGG or MetaCyc, so a group may be only a fragment of its pathway.

reaction | equation | compartment | EC | gene rule | PMID
rxn01313_c: 5,6,7,8-tetrahydrobiopterin:NAD+ oxidoreductase | NADH + H+ + Dihydrobiopterin <-> NAD + Tetrahydrobiopterin | cytosol | 1.5.1.34, 1.6.99.7 | 47715__SBML_DOTwSBML_DOT__peg_._2312 | -
rxn01314_c: 5,6,7,8-tetrahydrobiopterin:NADP+ oxidoreductase | NADPH + H+ + Dihydrobiopterin <-> NADP + Tetrahydrobiopterin | cytosol | 1.5.1.34 | 47715__SBML_DOTwSBML_DOT__peg_._2312 | -
rxn01603_c: 7,8-dihydropteroate:L-glutamate ligase (ADP-forming) | ATP + L-Glutamate + Dihydropteroate -> ADP + Phosphate + H+ + Dihydrofolate | cytosol | 6.3.2.12, 6.3.2.17 | 47715__SBML_DOTwSBML_DOT__peg_._2482 and 47715__SBML_DOTwSBML_DOT__peg_._2482 | -
rxn00689_c: Tetrahydrofolate:L-glutamate gamma-ligase (ADP-forming) | ATP + L-Glutamate + Tetrahydrofolate -> ADP + Phosphate + H+ + THF-L-glutamate | cytosol | 6.3.2.17 | 47715__SBML_DOTwSBML_DOT__peg_._2482 and 47715__SBML_DOTwSBML_DOT__peg_._2482 | -